796 (emmaatlls/git_repository_emma): Cysteine Metabolism
Organism: an organism or community that the file does not name
15 reactions and 29 genes.
The model file names no subsystems; reactions are grouped by the subsystem or pathway that their identifiers have in BiGG, VMH, KEGG or MetaCyc, so a group may be only a fragment of its pathway.

reaction | equation | compartment | EC | gene rule | PMID
3-sulfino-alanine transaminase (irreversible) | 3-Sulfino-L-alanine + 2-Oxoglutarate + H+ <=> 3-Sulfinopyruvate + L-Glutamate | cytosol | 2.6.1.1 | - | -
Alanyl aminopeptidase (cys-gly) | Cys Gly + H2O => L-Cysteine + Glycine | cytosol | 3.4.11.1, 3.4.11.2, 3.4.11.23, 3.4.13.-, 3.4.13.18 | CPMLCC_00155 or CPMLCC_00912 or CPMLCC_00931 or CPMLCC_03435 or (CPMLCC_01902 and CPMLCC_04524 and CPMLCC_04749) | -
Cysteine Desulfhydrase | L-Cysteine + H2O => Hydrogen sulfide + Ammonium + Pyruvate | cytosol | 4.4.1.1, 4.4.1.28, 4.4.1.8 | CPMLCC_00320 or CPMLCC_01003 | -
Cysteine synthase | O-Acetyl-L-serine + Hydrogen sulfide => Acetate + L-Cysteine + H+ | cytosol | 2.5.1.47, 2.5.1.65 | CPMLCC_01006 or CPMLCC_03595 | -
Cysteine transaminase | 2-Oxoglutarate + L-Cysteine => L-Glutamate + Mercaptopyruvate | cytosol | 2.6.1.1, 2.6.1.3 | CPMLCC_00086 or CPMLCC_00402 | -
3-mercaptopyruvate sulfurtransferase | Hydrogen cyanide + Mercaptopyruvate => H+ + Pyruvate + Thiocyanate | cytosol | 2.8.1.2 | CPMLCC_01005 | -
ASPA2 | 3-Sulfino-L-alanine + 2-Oxoglutarate + H+ => 3-Sulfinopyruvate + L-Glutamate | cytosol | - | CPMLCC_00402 | -
D-cysteine desulfhydrase | D-Cysteine + H2O => Hydrogen sulfide + Ammonium + Pyruvate | cytosol | 4.4.1.15 | CPMLCC_00320 | -
Sulfate adenyltransferase | ATP + GTP + H2O + Sulfate => Adenosine 5'-phosphosulfate + GDP + Phosphate + Diphosphate | cytosol | 2.7.7.4 | CPMLCC_00502 | -
Adenylyl-sulfate kinase | Adenosine 5'-phosphosulfate + ATP => ADP + H+ + 3'-Phosphoadenylyl sulfate | cytosol | 2.7.1.25 | CPMLCC_00501 and CPMLCC_00502 | -
Phosphoadenylyl-sulfate reductase (thioredoxin) | 3'-Phosphoadenylyl sulfate + Reduced thioredoxin => 2 H+ + Adenosine 3',5'-bisphosphate + Sulfite + Oxidized thioredoxin | cytosol | 1.8.4.8 | CPMLCC_00068 or CPMLCC_00141 or CPMLCC_03309 or CPMLCC_03701 | -
3',5'-bisphosphate nucleotidase | H2O + Adenosine 3',5'-bisphosphate => AMP + Phosphate | cytosol | 3.1.3.7, 3.1.3.97 | CPMLCC_00363 or CPMLCC_03052 or CPMLCC_03686 | -
Sulfite reductase (NADPH2) | 5 H+ + 3 Nicotinamide adenine dinucleotide phosphate - reduced + Sulfite => 3 H2O + Hydrogen sulfide + 3 Nicotinamide adenine dinucleotide phosphate | cytosol | 1.8.1.2 | CPMLCC_00139 or CPMLCC_00172 or (CPMLCC_00139 and CPMLCC_04386) | -
Phosphoadenylyl-sulfate reductase (glutaredoxin) | Glutaredoxin (reduced) + 3'-Phosphoadenylyl sulfate => Glutaredoxin (oxidized) + 2 H+ + Adenosine 3',5'-bisphosphate + Sulfite | cytosol | 1.8.4.8 | CPMLCC_02470 or CPMLCC_04857 | -
Serine O-acetyltransferase | Acetyl-CoA + L-Serine <=> O-Acetyl-L-serine + Coenzyme A | cytosol | 2.3.1.30 | CPMLCC_02215 | -

Genes: CPMLCC_00501, CPMLCC_00502, CPMLCC_00155, CPMLCC_00912, CPMLCC_00931, CPMLCC_03435, CPMLCC_01902, CPMLCC_04524, CPMLCC_04749, CPMLCC_00402, CPMLCC_00363, CPMLCC_03052, CPMLCC_03686, CPMLCC_00320, CPMLCC_01003, CPMLCC_01006, CPMLCC_03595, CPMLCC_00086, CPMLCC_01005, CPMLCC_00068, CPMLCC_00141, CPMLCC_03309, CPMLCC_03701, CPMLCC_02470, CPMLCC_04857, CPMLCC_02215, CPMLCC_00139, CPMLCC_00172, CPMLCC_04386